One subsystem of 32022.895 (emmamglass/Bacterial_Pathogens_GENRE_Database), a genome-scale metabolic model of Campylobacter jejuni subsp. jejuni: 11 reactions and 13 genes.
The model file names no subsystems; reactions are grouped by the subsystem or pathway that their identifiers have in BiGG, VMH, KEGG or MetaCyc, so a group may be only a fragment of its pathway.
Gene identifiers with a prefix, such as cjej:N564_00212, appear to be sequence matches in KEGG and can belong to other species.

reaction | equation | compartment | EC | gene rule | PMID
N6-(L-1,3-Dicarboxypropyl)-L-Lysine:Nad+ Oxidoreductase (L-Lysine-Forming) | Saccharopine + H2O + NAD ⇌ NADH + 2-Oxoglutarate + L-Lysine + H+ | cytosol | 1.5.1.7 | cje:Cj0172c | -
N-Succinyl-L-2,6-Diaminoheptanedioate:2-Oxoglutarate Amino-Transferase | N-Succinyl-L-2,6-diaminopimelate + 2-Oxoglutarate ⇌ L-Glutamate + N-Succinyl-L-2-amino-6-oxopimelate | cytosol | 2.6.1.17 | cjej:N564_00212 | -
Succinyl-Coa:2,3,4,5-Tetrahydropyridine-2,6-Dicarboxylate N-Succinyltransferase | Succinyl-CoA + tetrahydrodipicolinate + H2O ⇌ N-Succinyl-L-2-amino-6-oxopimelate + CoA | cytosol | 2.3.1.117 | roc:HF520_15045 or cjy:QZ67_01730 | -
Ll-Dap Aminotransferase | 2-Oxoglutarate + LL-2,6-Diaminopimelate → H2O + L-Glutamate + H+ + tetrahydrodipicolinate | cytosol | 2.6.1.83 | tid:Thein_0755 | -
(S)-2,3,4,5-tetrahydropyridine-2,6-dicarboxylate:NAD(P)+ oxidoreductase | NAD + tetrahydrodipicolinate ⇌ Dihydrodipicolinate + NADH + H+ | cytosol | 1.3.1.26 | cju:C8J_0186 | -
(S)-2,3,4,5-tetrahydropyridine-2,6-dicarboxylate:NAD(P)+ oxidoreductase | NADP + tetrahydrodipicolinate ⇌ NADPH + H+ + Dihydrodipicolinate | cytosol | 1.3.1.26 | cju:C8J_0186 | -
N-Succinyl-LL-2,6-diaminoheptanedioate amidohydrolase | N-Succinyl-L-2,6-diaminopimelate + H2O ⇌ Succinate + LL-2,6-Diaminopimelate | cytosol | 3.5.1.18 | cjs:CJS3_1097 | -
DAPE | LL-2,6-Diaminopimelate ⇌ meso-2,6-Diaminopimelate | cytosol | 5.1.1.7 | cju:C8J_1430 | -
Udp-N-Acetylmuramoyl-L-Alanyl-D-Glutamate:(L)-Meso-2,6-Diaminoheptanedioate Gamma-Ligase (Adp-Forming) | UDP-N-acetylmuramoyl-L-alanyl-D-glutamate + ATP + meso-2,6-Diaminopimelate → UDP-N-acetylmuramoyl-L-alanyl-D-gamma-glutamyl-meso-2-6-diaminopimelate + ADP + Phosphate + H+ | cytosol | 6.3.2.13 | cjy:QZ67_01770 | -
UDP-N-acetylmuramoyl-L-alanyl-D-glutamyl-meso-2,6-diaminopimeloyl-D-alanyl-D-alanine synthetase | Ala-Ala + UDP-N-acetylmuramoyl-L-alanyl-D-gamma-glutamyl-meso-2-6-diaminopimelate + ATP ⇌ UDP-N-acetylmuramoyl-L-alanyl-D-glutamyl-6-carboxy-L-lysyl-D-alanyl- D-alanine + ADP + Phosphate + H+ | cytosol | 6.3.2.10, 6.3.2.15 | hmo:HM1_1592 or kim:G3T16_04170 or cje:Cj0795c | -
DAP-decarboxylase | H+ + meso-2,6-Diaminopimelate → CO2 + L-Lysine | cytosol | 4.1.1.20 | cje:Cj0314 | -

Genes: roc:HF520_15045, cjy:QZ67_01730, hmo:HM1_1592, kim:G3T16_04170, cje:Cj0795c, cju:C8J_1430, cje:Cj0172c, cjej:N564_00212, cju:C8J_0186, tid:Thein_0755, cjs:CJS3_1097, cjy:QZ67_01770, cje:Cj0314

Subsystem: Lysine biosynthesis